Nicotinate and nicotinamide metabolism in Saccharomyces cerevisiae
Subsystem of Saccharomyces cerevisiae_ActSeekN-M-2459.900716071449 (SandraCastilloPriego/CarveFungi), a genome-scale metabolic model of Saccharomyces cerevisiae. It holds 16 reactions and 20 genes.
The model file names no subsystems; reactions are grouped by the subsystem or pathway that their identifiers have in BiGG, VMH, KEGG or MetaCyc, so a group may be only a fragment of its pathway.

1. N-Ribosylnicotinamide:orthophosphate ribosyltransferase (2.4.2.1)
   phosphate + N-ribosylnicotinamide <-> H+ + nicotinamide + alpha-D-ribose 1-phosphate(2-)  (cytosol)
   Genes: NP_013310.1

2. Nicotinamide amidohydrolase (3.5.1.19)
   H2O + nicotinamide -> ammonium + nicotinate  (cytosol)
   Genes: NP_011478.3

3. Nicotinate D-ribonucleoside:orthophosphate ribosyltransferase (2.4.2.1)
   H+ + nicotinate + alpha-D-ribose 1-phosphate(2-) <-> D-ribosylnicotinate + phosphate  (cytosol)
   Genes: NP_013310.1

4. ATP:D-ribosylnicotinate 5-phosphotransferase (2.7.1.173)
   ATP(4-) + D-ribosylnicotinate -> ADP(3-) + H+ + nicotinate D-ribonucleotide(2-)  (cytosol)
   Genes: NP_014270.1

5. Nicotinate-nucleotide:pyrophosphate phosphoribosyltransferase (carboxylating), EC 2.4.2.19
   nicotinate D-ribonucleotide(2-) + diphosphate(3-) + CO2 <-> quinolinate(2-) + 5-O-phosphonato-alpha-D-ribofuranosyl diphosphate(5-) + 2 H+  (cytosol)
   Genes: NP_602317.3

6. 5-phospho-D-ribose 1-diphosphate:nicotinate ligase (ADP. diphosphate-forming) (6.3.4.21)
   ATP(4-) + H2O + nicotinate + 5-O-phosphonato-alpha-D-ribofuranosyl diphosphate(5-) -> ADP(3-) + nicotinate D-ribonucleotide(2-) + phosphate + diphosphate(3-)  (cytosol)
   Genes: NP_014852.1

7. ATP:nicotinamide-nucleotide adenylyltransferase (2.7.7.1|2.7.7.18)
   ATP(4-) + H+ + nicotinate D-ribonucleotide(2-) -> deamido-NAD(2-) + diphosphate(3-)  (cytosol)
   Genes: NP_011524.1 or NP_013432.1 or NP_009883.1

8. Deamino-NAD+ nucleotidohydrolase (3.6.1.9)
   deamido-NAD(2-) + H2O -> AMP(2-) + 2 H+ + nicotinate D-ribonucleotide(2-)  (cytosol)
   Genes: NP_009955.2 or NP_012603.1 or NP_010900.1 or NP_013069.1 or NP_014754.3 or NP_012473.1

9. nicotinamide ribonucleotide phosphohydrolase (3.1.3.5)
   H2O + nicotinate D-ribonucleotide(2-) -> D-ribosylnicotinate + phosphate  (cytosol)
   Genes: NP_009652.2

10. nicotinate D-ribonucleoside ribohydrolase (3.2.2.3)
   H2O + D-ribosylnicotinate <-> H+ + nicotinate + D-ribose  (cytosol)
   Genes: NP_010688.4

11. Deamido-NAD+:L-glutamine amido-ligase (AMP-forming) (6.3.5.1)
   ATP(4-) + deamido-NAD(2-) + L-glutamine zwitterion + H2O -> AMP(2-) + L-glutamate + H+ + NAD(1-) + diphosphate(3-)  (cytosol)
   Genes: NP_011941.1

12. ATP:NAD+ 2'-phosphotransferase (2.7.1.23)
   ATP(4-) + NAD(1-) -> ADP(3-) + H+ + NADP(3-)  (cytosol)
   Genes: NP_012583.1

13. NAD+ phosphohydrolase (3.6.1.9|3.6.1.22)
   H2O + NAD(1-) -> AMP(2-) + 2 H+ + NMN(-)  (cytosol)
   Genes: NP_011448.3 or NP_009955.2 or NP_012603.1 or NP_010900.1 or NP_013069.1 or NP_014754.3 or NP_012473.1

14. ATP:nicotinamide-nucleotide adenylyltransferase (2.7.7.1|2.7.7.18)
   ATP(4-) + H+ + NMN(-) -> NAD(1-) + diphosphate(3-)  (cytosol)
   Genes: NP_011524.1 or NP_013432.1 or NP_009883.1

15. ATP:NAD+ 2'-phosphotransferase (2.7.1.23)
   ATP(4-) + NAD(1-) -> ADP(3-) + H+ + NADP(3-)  (mitochondrion)
   Genes: NP_015136.1

16. ATP:nicotinamide-nucleotide adenylyltransferase (2.7.7.1|2.7.7.18)
   ATP(4-) + H+ + NMN(-) -> NAD(1-) + diphosphate(3-)  (nucleus)
   Genes: NP_011524.1 or NP_013432.1

Genes: NP_013310.1, NP_602317.3, NP_014270.1, NP_012583.1, NP_015136.1, NP_011524.1, NP_013432.1, NP_009883.1, NP_009652.2, NP_010688.4, NP_011478.3, NP_009955.2, NP_012603.1, NP_010900.1, NP_013069.1, NP_014754.3, NP_012473.1, NP_011448.3, NP_014852.1, NP_011941.1